De Novo Triacylglycerol Biosynthesis TG(24:1(15Z)/18:0/22:4(7Z,10Z,13Z,16Z)) (SMP0023821, PW024696)

Organism: Homo sapiens
Category: Metabolite Pathway / Metabolic

Summary:
A triglyceride (TG, triacylglycerol, TAG, or triacylglyceride) is an ester derived from glycerol and three fatty acids. Triglycerides are the main constituents of body fat in humans and other animals, as well as vegetable fat. They are also present in the blood to enable the bidirectional transference of adipose fat and blood glucose from the liver, and are a major component of human skin oils. (Wikipedia) De novo biosynthesis of triglycerides is also known as the phosphatidic acid pathway, and it is mainly associated with the liver and adipose tissue. All membrane-localized enzymes are coloured dark green in the image. First, dihydroxyacetone phosphate (or glycerone phosphate) from glycolysis is used by the cytosolic enzyme glycerol-3-phosphate dehydrogenase [NAD(+)] to synthesize sn-glycerol 3-phosphate. Second, the mitochondrial outer membrane enzyme glycerol-3-phosphate acyltransferase esterifies an acyl-group to the sn-1 position of sn-glycerol 3-phosphate to form 1-acyl-sn-glycerol 3-phosphate (lysophosphatidic acid or LPA). The next three steps are localized to the endoplasmic reticulum membrane. The enzyme 1-acyl-sn-glycerol-3-phosphate acyltransferase converts LPA into phosphatidic acid (1,2-diacyl-sn-glycerol 3-phosphate) by esterifying an acyl-group to the sn-2 position of the glycerol backbone. Next, magnesium-dependent phosphatidate phosphatase catalyzes the conversion of phosphatidic acid into diacylglycerol. Last, the enzyme diacylglycerol O-acyltransferase synthesizes triacylglycerol from diacylglycerol and a fatty acyl-CoA.

Reactions:
1. NADH + Dihydroxyacetone phosphate + Hydrogen Ion => NAD + Glycerol 3-phosphate; catalysed by Glycerol-3-phosphate dehydrogenase [NAD(+)], cytoplasmic (GPD1)
2. Nervonoyl-CoA + Glycerol 3-phosphate => Coenzyme A + LPA(24:1(15Z)/0:0); catalysed by Glycerol-3-phosphate acyltransferase 1, mitochondrial (GPAM)
3. Stearoyl-CoA + LPA(24:1(15Z)/0:0) => Coenzyme A + PA(24:1(15Z)/18:0); catalysed by 1-acyl-sn-glycerol-3-phosphate acyltransferase alpha (AGPAT1)
4. Water + PA(24:1(15Z)/18:0) => DG(24:1(15Z)/18:0/0:0) + Phosphate; catalysed by Phosphatidate phosphatase LPIN1 (LPIN1)
5. DG(24:1(15Z)/18:0/0:0) + Adrenoyl-CoA => Coenzyme A + TG(24:1(15Z)/18:0/22:4(7Z,10Z,13Z,16Z)); catalysed by Diacylglycerol O-acyltransferase 1 (DGAT1)

Linked pathways:
Glycolysis via Dihydroxyacetone phosphate

Proteins:
Glycerol-3-phosphate acyltransferase 1, mitochondrial (GPAM, Q9HCL2); Glycerol-3-phosphate dehydrogenase [NAD(+)], cytoplasmic (GPD1, P21695); 1-acyl-sn-glycerol-3-phosphate acyltransferase alpha (AGPAT1, Q99943); Diacylglycerol O-acyltransferase 1 (DGAT1, O75907); Phosphatidate phosphatase LPIN1 (LPIN1, Q14693)

Metabolites:
Adrenoyl-CoA; Coenzyme A; DG(24:1(15Z)/18:0/0:0); Dihydroxyacetone phosphate; Glycerol 3-phosphate; Hydrogen Ion; LPA(24:1(15Z)/0:0); NAD; NADH; Nervonoyl-CoA; PA(24:1(15Z)/18:0); Phosphate; Stearoyl-CoA; TG(24:1(15Z)/18:0/22:4(7Z,10Z,13Z,16Z)); Water

References:
PMID 18238778, PMID 21873652, PMID 16214399, PMID 8944226, PMID 24549054, PMID 7772607, PMID 14702039, PMID 17974005